# Nitrogen cycle - Bacillus sp. Man122
KEGG pathway bacm01310
Organism: Bacillus sp. Man122 (Prokaryotes > Bacteria > Bacilli > Bacillus)
Projected from a reference pathway through KEGG orthologs, so not all of it need apply to this organism.
Only part of this genome's gene assignments is listed here.
Class: Pathway map

## Assimilatory nitrate reduction, nitrate => ammonia (module M00531, complete in this genome)
(1) Nitrate => Nitrite. Nitrite + Acceptor + H2O <=> Nitrate + Reduced acceptor (R00798, EC 1.7.99.-). Catalysed by nitrate reductase gamma subunit: narI (MAK48_19245).
(2) Nitrite => Ammonia. Ammonia + 3 NAD+ + 2 H2O <=> Nitrite + 3 NADH + 3 H+ (R00787, EC 1.7.1.4). Catalysed by nitrite reductase [NAD(P)H] large subunit: nasD (MAK48_01905), nasB (MAK48_01915). Alternatively: Ammonia + 3 NADP+ + 2 H2O <=> Nitrite + 3 NADPH + 3 H+ (R00789, EC 1.7.1.4). Catalysed by nitrite reductase [NAD(P)H] large subunit: nasD, nasB.

## Further reactions
* Nitrate => Nitrite. Nitrate + Hydroquinone <=> Nitrite + Quinone + H2O (R09497, EC 1.7.5.1). Catalysed by nitrate reductase gamma subunit: narI.

## Modules complete in this genome
* Assimilatory nitrate reduction, nitrate => ammonia (M00531)
